# Nitrogen cycle - Citrobacter arsenatis
KEGG pathway cars01310
Organism: Citrobacter arsenatis (Prokaryotes > Bacteria > Enterobacteria > Citrobacter)
Derived from the reference map by orthology, which does not show that the pathway is active here.
Class: Pathway map

Dissimilatory nitrate reduction, nitrate => ammonia (module M00530, complete in this genome)
(1) Nitrate => Nitrite. Nitrite + Acceptor + H2O <=> Nitrate + Reduced acceptor (R00798, EC 1.7.99.-). Catalysed by nitrate reductase / nitrite oxidoreductase, alpha subunit: E1B03_13455, E1B03_14860; nitrate reductase / nitrite oxidoreductase, beta subunit: narH (E1B03_13460), narH (E1B03_14855); nitrate reductase gamma subunit: narI (E1B03_13470), narI (E1B03_14845); nitrate reductase (cytochrome): napA (E1B03_18015); nitrate reductase (cytochrome), electron transfer subunit: napB (E1B03_18000). Alternatively: Nitrate + Hydroquinone <=> Nitrite + Quinone + H2O (R09497, EC 1.7.5.1). Catalysed by nitrate reductase / nitrite oxidoreductase, alpha subunit: E1B03_13455, E1B03_14860; nitrate reductase / nitrite oxidoreductase, beta subunit: narH; nitrate reductase gamma subunit: narI. Alternatively: 2 Ferrocytochrome + Nitrate <=> 2 Ferricytochrome + Nitrite + H2O (R03071, EC 1.9.6.1). Catalysed by nitrate reductase (cytochrome): napA.
(2) Nitrite => Ammonia. Ammonia + 3 NAD+ + 2 H2O <=> Nitrite + 3 NADH + 3 H+ (R00787, EC 1.7.1.15). Catalysed by nitrite reductase (NADH) large subunit: E1B03_24370; nitrite reductase (NADH) small subunit: nirD (E1B03_24375). Alternatively: Ammonia + 2 H2O + 6 Ferricytochrome c <=> Nitrite + 6 Ferrocytochrome c + 6 H+ (R05712, EC 1.7.2.2). Catalysed by nitrite reductase (cytochrome c-552): nrfA (E1B03_02835).

Modules complete in this genome
- Dissimilatory nitrate reduction, nitrate => ammonia (M00530)
